Peptide metabolism in Pediococcus acidilactici D3
Subsystem of AGORA2 Pediococcus acidilactici D3, a genome-scale metabolic model of Pediococcus acidilactici D3, version 2.01. It holds 18 reactions and 1 gene.
Reactions are grouped by the subsystem they have in other AGORA2 strains.

- L-alanyl-L-aspartate + Water <-> L-alanine + L-aspartate in the cytoplasm. Hydrolysis of L-alanyl-L-aspartate (EC 3.4.11.23), encoded by PAD3_RS08290.
- L-alanyl-L-glutamine + Water <-> L-alanine + L-glutamine in the cytoplasm. Hydrolysis of L-alanyl-L-glutamine (EC 3.4.11.23), encoded by PAD3_RS08290.
- L-alanyl-L-glutamate + Water <-> L-alanine + L-glutamate in the cytoplasm. Hydrolysis of L-alanyl-L-glutamate (EC 3.4.11.23), encoded by PAD3_RS08290.
- L-alanylglycine + Water <-> L-alanine + Glycine in the cytoplasm. Hydrolysis of L-alanylglycine (EC 3.4.11.23), encoded by PAD3_RS08290.
- L-alanyl-L-histidine + Water <-> L-alanine + L-histidine in the cytoplasm. Hydrolysis of L-alanyl-L-histidine (EC 3.4.11.23), encoded by PAD3_RS08290.
- L-alanyl-L-leucine + Water <-> L-alanine + L-leucine in the cytoplasm. Hydrolysis of L-alanyl-L-leucine (EC 3.4.11.23), encoded by PAD3_RS08290.
- L-alanyl-L-threonine + Water <-> L-alanine + L-threonine in the cytoplasm. Hydrolysis of L-alanyl-L-threonine (EC 3.4.11.23), encoded by PAD3_RS08290.
- Water + L-methionyl-L-alanine <-> L-alanine + L-methionine in the cytoplasm. Hydrolysis of L-methionyl-L-alanine (EC 3.4.11.23), encoded by PAD3_RS08290.
- Glycyl-L-methionine + Water <-> Glycine + L-methionine in the cytoplasm. Hydrolysis of Glycyl-L-methionine (EC 3.4.11.23), encoded by PAD3_RS08290.
- Glycyl-L-asparagine + Water <-> L-asparagine + Glycine in the cytoplasm. Hydrolysis of Glycyl-L-asparagine (EC 3.4.11.23), encoded by PAD3_RS08290.
- Glycyl-L-aspartate + Water <-> L-aspartate + Glycine in the cytoplasm. Hydrolysis of Glycyl-L-aspartate (EC 3.4.11.23), encoded by PAD3_RS08290.
- Glycyl-L-glutamine + Water <-> L-glutamine + Glycine in the cytoplasm. Hydrolysis of Glycyl-L-glutamine (EC 3.4.11.23), encoded by PAD3_RS08290.
- Glycyl-L-glutamate + Water <-> L-glutamate + Glycine in the cytoplasm. Hydrolysis of Glycyl-L-glutamate (EC 3.4.11.23), encoded by PAD3_RS08290.
- Glycylleucine + Water <-> Glycine + L-leucine in the cytoplasm. Hydrolysis of Glycylleucine (EC 3.4.11.2), encoded by PAD3_RS08290.
- Glycylphenylalanine + Water <-> Glycine + L-phenylalanine in the cytoplasm. Hydrolysis of Glycylphenylalanine (EC 3.4.11.2), encoded by PAD3_RS08290.
- Glycylproline + Water <-> Glycine + L-proline in the cytoplasm. Hydrolysis of Prolylglycine (EC 3.4.13.18), encoded by PAD3_RS08290.
- Glycyl-L-tyrosine + Water <-> Glycine + L-tyrosine in the cytoplasm. Hydrolysis of Glycyl-L-tyrosine (EC 3.4.11.23), encoded by PAD3_RS08290.
- Gly-Cys + Water -> L-cysteine + Glycine in the cytoplasm. Gly-Cys aminopeptidase, encoded by PAD3_RS08290.